AGORA2 Escherichia coli O103H2 str CVM9450: Peptide metabolism
Organism: Escherichia coli O103H2 str CVM9450
18 reactions and 10 genes.

- L-alanyl-L-aspartate + H2O <=> L-alanine + L-aspartate in the cytosol. Hydrolysis of L-alanyl-L-aspartate (EC 3.4.11.23), encoded by (BD93_RS14265 or WP_001018194.1) or BD93_RS02565 or BD93_RS16590 or BD93_RS13480 or BD93_RS23610 or BD93_RS00725 or (WP_000133579.1 or BD93_RS14400) or (BD93_RS02315 or BD93_RS00725).
- L-alanyl-L-glutamine + H2O <=> L-alanine + L-glutamine in the cytosol. Hydrolysis of L-alanyl-L-glutamine (EC 3.4.11.23), encoded by (BD93_RS14265 or WP_001018194.1) or BD93_RS02565 or BD93_RS16590 or BD93_RS13480 or BD93_RS23610 or BD93_RS00725 or (WP_000133579.1 or BD93_RS14400) or (BD93_RS00725 or BD93_RS02315).
- L-alanyl-L-glutamate + H2O <=> L-alanine + L-glutamate in the cytosol. Hydrolysis of L-alanyl-L-glutamate (EC 3.4.11.23), encoded by (BD93_RS14265 or WP_001018194.1) or BD93_RS02565 or BD93_RS16590 or BD93_RS13480 or BD93_RS23610 or BD93_RS00725 or (WP_000133579.1 or BD93_RS14400) or (BD93_RS00725 or BD93_RS02315).
- L-alanylglycine + H2O <=> L-alanine + Glycine in the cytosol. Hydrolysis of L-alanylglycine (EC 3.4.11.23), encoded by (WP_001018194.1 or BD93_RS14265) or BD93_RS02565 or BD93_RS16590 or BD93_RS13480 or BD93_RS23610 or BD93_RS00725 or (WP_000133579.1 or BD93_RS14400) or (BD93_RS00725 or BD93_RS02315).
- L-alanyl-L-histidine + H2O <=> L-alanine + L-histidine in the cytosol. Hydrolysis of L-alanyl-L-histidine (EC 3.4.11.23), encoded by (BD93_RS14265 or WP_001018194.1) or BD93_RS02565 or BD93_RS16590 or BD93_RS13480 or BD93_RS23610 or BD93_RS00725 or (WP_000133579.1 or BD93_RS14400) or (BD93_RS02315 or BD93_RS00725).
- L-alanyl-L-leucine + H2O <=> L-alanine + L-leucine in the cytosol. Hydrolysis of L-alanyl-L-leucine (EC 3.4.11.23), encoded by (BD93_RS14265 or WP_001018194.1) or BD93_RS02565 or BD93_RS16590 or BD93_RS13480 or BD93_RS23610 or BD93_RS00725 or (WP_000133579.1 or BD93_RS14400) or (BD93_RS02315 or BD93_RS00725).
- L-alanyl-L-threonine + H2O <=> L-alanine + L-threonine in the cytosol. Hydrolysis of L-alanyl-L-threonine (EC 3.4.11.23), encoded by (BD93_RS14265 or WP_001018194.1) or BD93_RS02565 or BD93_RS16590 or BD93_RS13480 or BD93_RS23610 or BD93_RS00725 or (WP_000133579.1 or BD93_RS14400) or (BD93_RS02315 or BD93_RS00725).
- H2O + L-methionyl-L-alanine <=> L-alanine + L-methionine in the cytosol. Hydrolysis of L-methionyl-L-alanine (EC 3.4.11.23), encoded by (BD93_RS14265 or WP_001018194.1) or BD93_RS02565 or BD93_RS16590 or BD93_RS13480 or BD93_RS23610 or BD93_RS00725 or (WP_000133579.1 or BD93_RS14400) or (BD93_RS00725 or BD93_RS02315).
- Glycyl-L-methionine + H2O <=> Glycine + L-methionine in the cytosol. Hydrolysis of Glycyl-L-methionine (EC 3.4.11.23), encoded by (WP_001018194.1 or BD93_RS14265) or BD93_RS02565 or BD93_RS16590 or BD93_RS13480 or BD93_RS23610 or BD93_RS00725 or (WP_000133579.1 or BD93_RS14400) or (BD93_RS00725 or BD93_RS02315).
- Glycyl-L-asparagine + H2O <=> L-asparagine + Glycine in the cytosol. Hydrolysis of Glycyl-L-asparagine (EC 3.4.11.23), encoded by (WP_001018194.1 or BD93_RS14265) or BD93_RS02565 or BD93_RS16590 or BD93_RS13480 or BD93_RS23610 or BD93_RS00725 or (BD93_RS14400 or WP_000133579.1) or (BD93_RS00725 or BD93_RS02315).
- Glycyl-L-aspartate + H2O <=> L-aspartate + Glycine in the cytosol. Hydrolysis of Glycyl-L-aspartate (EC 3.4.11.23), encoded by (BD93_RS14265 or WP_001018194.1) or BD93_RS02565 or BD93_RS16590 or BD93_RS13480 or BD93_RS23610 or BD93_RS00725 or (WP_000133579.1 or BD93_RS14400) or (BD93_RS02315 or BD93_RS00725).
- Glycyl-L-glutamine + H2O <=> L-glutamine + Glycine in the cytosol. Hydrolysis of Glycyl-L-glutamine (EC 3.4.11.23), encoded by (BD93_RS14265 or WP_001018194.1) or BD93_RS02565 or BD93_RS16590 or BD93_RS13480 or BD93_RS23610 or BD93_RS00725 or (BD93_RS14400 or WP_000133579.1) or (BD93_RS00725 or BD93_RS02315).
- Glycyl-L-glutamate + H2O <=> L-glutamate + Glycine in the cytosol. Hydrolysis of Glycyl-L-glutamate (EC 3.4.11.23), encoded by (BD93_RS14265 or WP_001018194.1) or BD93_RS02565 or BD93_RS16590 or BD93_RS13480 or BD93_RS23610 or BD93_RS00725 or (BD93_RS14400 or WP_000133579.1) or (BD93_RS00725 or BD93_RS02315).
- Glycylleucine + H2O <=> Glycine + L-leucine in the cytosol. Hydrolysis of Glycylleucine (EC 3.4.11.2), encoded by (WP_001018194.1 or BD93_RS14265) or BD93_RS02565 or BD93_RS16590 or BD93_RS13480 or BD93_RS23610 or BD93_RS00725 or (BD93_RS14400 or WP_000133579.1) or (BD93_RS02315 or BD93_RS00725).
- Glycylphenylalanine + H2O <=> Glycine + L-phenylalanine in the cytosol. Hydrolysis of Glycylphenylalanine (EC 3.4.11.2), encoded by (WP_001018194.1 or BD93_RS14265) or BD93_RS02565 or BD93_RS16590 or BD93_RS13480 or BD93_RS23610 or BD93_RS00725 or (WP_000133579.1 or BD93_RS14400) or (BD93_RS00725 or BD93_RS02315).
- Glycylproline + H2O <=> Glycine + L-proline in the cytosol. Hydrolysis of Prolylglycine (EC 3.4.13.18), encoded by (WP_001018194.1 or BD93_RS14265) or BD93_RS02565 or BD93_RS16590 or BD93_RS13480 or BD93_RS23610 or BD93_RS00725 or (WP_000133579.1 or BD93_RS14400) or (BD93_RS00725 or BD93_RS02315).
- Glycyl-L-tyrosine + H2O <=> Glycine + L-tyrosine in the cytosol. Hydrolysis of Glycyl-L-tyrosine (EC 3.4.11.23), encoded by (BD93_RS14265 or WP_001018194.1) or BD93_RS02565 or BD93_RS16590 or BD93_RS13480 or BD93_RS23610 or BD93_RS00725 or (WP_000133579.1 or BD93_RS14400) or (BD93_RS02315 or BD93_RS00725).
- Gly-Cys + H2O => L-cysteine + Glycine in the cytosol. Gly-Cys aminopeptidase, encoded by (WP_001018194.1 or BD93_RS14265) or BD93_RS02565 or BD93_RS16590 or BD93_RS13480 or BD93_RS23610 or BD93_RS00725 or (BD93_RS14400 or WP_000133579.1) or (BD93_RS02315 or BD93_RS00725).

Genes: BD93_RS14265, WP_001018194.1, BD93_RS02565, BD93_RS16590, BD93_RS13480, BD93_RS23610, BD93_RS00725, WP_000133579.1, BD93_RS14400, BD93_RS02315